Pathway: Sulfur metabolism - Pseudomonas sp. 31-12
KEGG pathway pssz00920
Organism: Pseudomonas sp. 31-12 (Prokaryotes > Bacteria > other Gammaproteobacteria > Pseudomonas)
Projected from a reference pathway through KEGG orthologs, so not all of it need apply to this organism.
Only part of this genome's gene assignments is listed here.
Class: Metabolism > Energy metabolism

Sulfur is an essential element for life and the metabolism of organic sulfur compounds plays an important role in the global sulfur cycle. Sulfur occurs in various oxidation states ranging from +6 in sulfate to -2 in sulfide (H2S). Sulfate reduction can occur in both an energy consuming assimilatory pathway and an energy producing dissimilatory pathway. The assimilatory pathway, which is found in a wide range of organisms, produces reduced sulfur compounds for the biosynthesis of S-containing amino acids and does not lead to direct excretion of sulfide. In the dissimilatory pathway, which is restricted to obligatory anaerobic bacterial and archaeal lineages, sulfate (or sulfur) is the terminal electron acceptor of the respiratory chain producing large quantities of inorganic sulfide. Both pathways start from the activation of sulfate by reaction with ATP to form adenylyl sulfate (APS). In the assimilatory pathway APS is converted to 3'-phosphoadenylyl sulfate (PAPS) and then reduced to sulfite, and sulfite is further reduced to sulfide by the assimilatory sulfite reductase. In the dissimilatory pathway APS is directly reduced to sulfite, and sulfite is further reduced to sulfide by the dissimilatory sulfite reductase. The capacity for oxidation of sulfur is quite widespread among bacteria and archaea, comprising phototrophs and chemolithoautotrophs. The SOX (sulfur-oxidation) system is a well-known sulfur oxidation pathway and is found in both photosynthetic and non-photosynthetic sulfur-oxidizing bacteria. Green sulfur bacteria and purple sulfur bacteria carry out anoxygenic photosynthesis with reduced sulfur compounds such as sulfide and elemental sulfur, as well as thiosulfate (in some species with the SOX system), as the electron donor for photoautotrophic growth. In some chemolithoautotrophic sulfur oxidizers (such as Thiobacillus denitrificans), it has been suggested that dissimilatory sulfur reduction enzymes operate in the reverse direction, forming a sulfur oxidation pathway from sulfite to APS and then to sulfate.

Reactions
  3-(Methylthio)propanoate => 3-(Methylthio)propanoyl-CoA. ATP + 3-(Methylthio)propanoate + CoA <=> AMP + Diphosphate + 3-(Methylthio)propanoyl-CoA (R10820, EC 6.2.1.44). Catalysed by 3-(methylthio)propionyl---CoA ligase: DJ564_15995.
  3'-Phosphoadenylyl sulfate => Adenylyl sulfate. 3'-Phosphoadenylyl sulfate + H2O <=> Adenylyl sulfate + Orthophosphate (R00508, EC 3.1.3.7). Catalysed by 3'(2'), 5'-bisphosphate nucleotidase: cysQ (DJ564_02315).
  Alkanesulfonate => Sulfite. Alkanesulfonate + Reduced FMN + Oxygen <=> Aldehyde + FMN + Sulfite + H2O (R07210, EC 1.14.14.5). Catalysed by alkanesulfonate monooxygenase: ssuD (DJ564_22650).
  Dimethyl sulfone => Methanesulfonic acid. Dimethyl sulfone + 2 Reduced FMN + 2 Oxygen <=> Methanesulfonic acid + Formaldehyde + 2 FMN + 2 H2O (R10203, EC 1.14.14.35). Catalysed by dimethylsulfone monooxygenase: sfnG (DJ564_17155).
  Methanesulfonic acid => Sulfite. Methanesulfonic acid + Reduced FMN + Oxygen <=> FMN + Sulfite + H2O + Formaldehyde (R10206, EC 1.14.14.34, 1.14.14.5). Catalysed by alkanesulfonate monooxygenase: ssuD.
